EMBL GEMs Isoptericola variabilis 225: Glycolysis / Gluconeogenesis
Organism: Isoptericola variabilis 225
25 reactions and 25 genes.
The model file names no subsystems; reactions are grouped by the subsystem or pathway that their identifiers have in BiGG, VMH, KEGG or MetaCyc, so a group may be only a fragment of its pathway.

1. Alcohol dehydrogenase (ethanol, NADP) (ALCD2y), EC 1.1.1.1, 1.1.1.184, 1.1.1.2
   Ethanol + Nicotinamide adenine dinucleotide phosphate <-> Acetaldehyde + H+ + Nicotinamide adenine dinucleotide phosphate - reduced  (cytosol)
   Genes: WP_013837259.1

2. Enolase (ENO), EC 4.2.1.11
   D-Glycerate 2-phosphate <-> H2O + Phosphoenolpyruvate  (cytosol)
   Genes: WP_013839598.1

3. Pyruvate kinase (PYK), EC 2.7.1.40
   ADP + H+ + Phosphoenolpyruvate -> ATP + Pyruvate  (cytosol)
   Genes: WP_013838619.1 or WP_013839049.1

4. L-lactate dehydrogenase (LDH_L), EC 1.1.1.27
   L-Lactate + Nicotinamide adenine dinucleotide <-> H+ + Nicotinamide adenine dinucleotide - reduced + Pyruvate  (cytosol)
   Genes: WP_013837267.1 or WP_013838423.1

5. Pyruvate dehydrogenase (PDH), EC 2.3.1.12
   Coenzyme A + Nicotinamide adenine dinucleotide + Pyruvate -> Acetyl-CoA + CO2 + Nicotinamide adenine dinucleotide - reduced  (cytosol)
   Genes: WP_013838990.1 and WP_013839043.1 and WP_013839250.1

6. Glucose 6 phosphate isomerase (G6PI3), EC 5.3.1.9
   Beta D glucose 6 phosphate <-> D-Fructose 6-phosphate  (cytosol)

7. Phosphofructokinase (PFK), EC 2.7.1.11
   ATP + D-Fructose 6-phosphate -> ADP + D-Fructose 1,6-bisphosphate + H+  (cytosol)
   Genes: WP_013838952.1

8. Fructose-bisphosphate aldolase (FBA), EC 4.1.2.13
   D-Fructose 1,6-bisphosphate <-> Dihydroxyacetone phosphate + Glyceraldehyde 3-phosphate  (cytosol)
   Genes: WP_013837504.1

9. Triose-phosphate isomerase (TPI), EC 5.3.1.1
   Dihydroxyacetone phosphate <-> Glyceraldehyde 3-phosphate  (cytosol)
   Genes: WP_013838641.1 or WP_013838642.1

10. Glyceraldehyde-3-phosphate dehydrogenase (GAPD), EC 1.2.1.59
   Glyceraldehyde 3-phosphate + Nicotinamide adenine dinucleotide + Phosphate <-> 3-Phospho-D-glyceroyl phosphate + H+ + Nicotinamide adenine dinucleotide - reduced  (cytosol)
   Genes: WP_013838640.1

11. Phosphoglycerate kinase (PGK), EC 2.7.2.3
   3-Phospho-D-glycerate + ATP <-> 3-Phospho-D-glyceroyl phosphate + ADP  (cytosol)
   Genes: WP_013838641.1

12. Fructose-bisphosphatase (FBP), EC 3.1.3.11
   D-Fructose 1,6-bisphosphate + H2O -> D-Fructose 6-phosphate + Phosphate  (cytosol)
   Genes: WP_013839450.1

13. Phosphofructokinase (ppi-dependent (PFK_ppi), EC 2.7.1.90
   D-Fructose 6-phosphate + Diphosphate -> D-Fructose 1,6-bisphosphate + H+ + Phosphate  (cytosol)
   Genes: WP_013838952.1

14. Glucose-6-phosphate isomerase (PGI), EC 5.3.1.9
   D-Glucose 6-phosphate <-> D-Fructose 6-phosphate  (cytosol)
   Genes: WP_013839897.1

15. Glycine-cleavage complex (GCCc), EC 1.8.1.4
   Nicotinamide adenine dinucleotide + Dihydrolipolprotein -> H+ + Nicotinamide adenine dinucleotide - reduced + Lipoylprotein  (cytosol)

16. PEPCK re (PEPCK_re), EC 4.1.1.32
   GTP + Oxaloacetate -> CO2 + GDP + Phosphoenolpyruvate  (cytosol)
   Genes: WP_013837718.1

17. Phosphoglycerate mutase (PGM), EC 5.4.2.12
   D-Glycerate 2-phosphate <-> 3-Phospho-D-glycerate  (cytosol)
   Genes: WP_013839732.1 or WP_041294783.1

18. Glucose-6-phosphate phosphatase (G6PP), EC 3.1.3.9
   D-Glucose 6-phosphate + H2O -> D-Glucose + Phosphate  (cytosol)
   Genes: WP_013840047.1

19. Hexokinase (D-glucose:ATP) (HEX1), EC 2.7.1.2
   ATP + D-Glucose -> ADP + D-Glucose 6-phosphate + H+  (cytosol)
   Genes: WP_013838955.1

20. 1,4-alpha-glucan branching enzyme (glycogen -> bglycogen) (GLBRAN2), EC 2.4.1.18
   Glycogen -> Branching glycogen  (cytosol)
   Genes: WP_013839357.1

21. Glycogen phosphorylase (GLCP2), EC 2.4.1.1
   Branching glycogen + Phosphate -> D-Glucose 1-phosphate  (cytosol)
   Genes: WP_013839125.1

22. Glucose-1-phosphate adenylyltransferase (GLGC), EC 2.7.7.27
   ATP + D-Glucose 1-phosphate + H+ -> ADPglucose + Diphosphate  (cytosol)
   Genes: WP_013838545.1

23. Glycogen synthase (ADPGlc) (GLCS1), EC 2.4.1.21
   ADPglucose -> ADP + Glycogen + H+  (cytosol)

24. Glycogen phosphorylase (GLCP)
   Glycogen + Phosphate -> D-Glucose 1-phosphate  (cytosol)
   Genes: WP_013839125.1 or WP_013839357.1

25. Glycogen debranching enzyme (bglycogen -> glycogen) (GLDBRAN2), EC 2.4.1.18
   Branching glycogen -> Glycogen  (cytosol)
   Genes: WP_049788296.1